Purine metabolism in Fusobacterium nucleatum
Subsystem of 155615.5 (emmamglass/Bacterial_Pathogens_GENRE_Database), a genome-scale metabolic model of Fusobacterium nucleatum. It holds 61 reactions and 74 genes.
The model file names no subsystems; reactions are grouped by the subsystem or pathway that their identifiers have in BiGG, VMH, KEGG or MetaCyc, so a group may be only a fragment of its pathway.
The model names genes by KEGG entries, such as fnc:HMPREF0946_01951. These are probably homologs, not this organism's own genes.

1. AMP polynucleotidylexotransferase, EC 2.7.7.19, 2.7.7.48, 2.7.7.6
   PPi -> ATP  (cytosol)
   Genes: fnc:HMPREF0946_01951 or fnc:HMPREF0946_01948 or fnt:HMPREF0405_01971 or fnt:HMPREF0405_00497

2. Gtp:Rna Guanylyltransferase (Dna-Directed), EC 2.7.7.48, 2.7.7.6
   PPi -> GTP  (cytosol)
   Genes: fnc:HMPREF0946_01951 or fnc:HMPREF0946_01948 or fnt:HMPREF0405_01971 or fnt:HMPREF0405_00497

3. 3.6.4.9-RXN, EC 3.6.1.15, 3.6.1.3, 3.6.1.5
   H2O + ATP -> ADP + Phosphate + H+  (cytosol)
   Genes: fnt:HMPREF0405_01518 or saf:SULAZ_1426 or ccl:Clocl_2208 or cfm:BJL90_02685 or mhw:ACT01_02145 or ful:C4N20_00715

4. 5-carboxyamino-1-(5-phospho-D-ribosyl)imidazole carboxymutase, EC 5.4.99.18
   5'-Phosphoribosyl-4-carboxy-5-aminoimidazole -> 5-phosphoribosyl-5-carboxyaminoimidazole + H+  (cytosol)
   Genes: fnt:HMPREF0405_00781

5. Diphosphate 5-Phospho-Alpha-D-Ribosyltransferase, EC 2.4.2.22, 2.4.2.7, 2.4.2.8
   PRPP + Guanine -> PPi + H+ + GMP  (cytosol)
   Genes: fnc:HMPREF0946_01819 or fnc:HMPREF0946_01024 or syf:Synpcc7942_2454 or fnc:HMPREF0946_01173

6. Guanylate Kinase, EC 2.7.4.8
   GMP + ATP + H+ <-> GDP + ADP  (cytosol)
   Genes: fnc:HMPREF0946_01950

7. 1-(5'-Phosphoribosyl)-5-Amino-4-Imidazolecarboxamide:Pyrophosphate Phosphoribosyltransferase, EC 2.4.2.7
   5-Amino-4-imidazolecarboxyamide + PRPP -> AICAR + PPi + H+  (cytosol)
   Genes: fnc:HMPREF0946_01819 or syf:Synpcc7942_2454 or fnc:HMPREF0946_01173

8. 6-N-(1,2-Dicarboxyethyl)Amp Amp-Lyase, EC 4.3.2.2
   SAICAR <-> Fumarate + AICAR  (cytosol)
   Genes: fnc:HMPREF0946_00872

9. 6-N-(1,2-dicarboxyethyl)AMP AMP-lyase, EC 4.3.2.2
   Adenylosuccinate <-> AMP + Fumarate  (cytosol)
   Genes: fnc:HMPREF0946_00872

10. 10-Formyltetrahydrofolate:5'-phosphoribosyl-5-amino-4-, EC 2.1.2.3
   10-Formyltetrahydrofolate + AICAR <-> FAICAR + Tetrahydrofolate  (cytosol)
   Genes: fnt:HMPREF0405_00786

11. Phosphoribosylglycinamide Formyltransferase, EC 2.1.2.2
   10-Formyltetrahydrofolate + GAR <-> H+ + Tetrahydrofolate + N-Formyl-GAR  (cytosol)
   Genes: fnt:HMPREF0405_02074

12. Phosphoribosylformylglycinamidine Synthase, EC 6.3.5.3
   N-Formyl-GAR + H2O + ATP + L-Glutamine -> 5'-Phosphoribosylformylglycinamidine + ADP + Phosphate + L-Glutamate + H+  (cytosol)
   Genes: fus:HMPREF0409_00716

13. Phosphoribosylformylglycinamidine Cyclo-Ligase, EC 6.3.3.1
   ATP + 5'-Phosphoribosylformylglycinamidine <-> AIR + ADP + Phosphate + H+  (cytosol)
   Genes: fnc:HMPREF0946_00452

14. IMP 1,2-hydrolase (decyclizing), EC 2.1.2.3, 3.5.4.10
   FAICAR -> H2O + IMP  (cytosol)
   Genes: fnt:HMPREF0405_00786

15. IMP dehydrogenase, EC 1.1.1.205
   IMP + H2O + NAD <-> NADH + H+ + XMP  (cytosol)
   Genes: fnt:HMPREF0405_02144

16. Gmp Synthetase, EC 6.3.4.1, 6.3.5.2
   XMP + ATP + NH3 -> PPi + AMP + 3 H+ + GMP  (cytosol)
   Genes: fnu:FN1444

17. GMP synthase, EC 6.3.5.2
   H2O + ATP + L-Glutamine + XMP -> PPi + AMP + L-Glutamate + 3 H+ + GMP  (cytosol)
   Genes: fnu:FN1444

18. ADENYLOSUCCINATE-SYNTHASE-RXN, EC 6.3.4.4
   GTP + L-Aspartate + IMP -> Adenylosuccinate + Phosphate + GDP + 2 H+  (cytosol)
   Genes: fnc:HMPREF0946_01666

19. Adp-Ribose Pyrophosphatase, EC 3.6.1.-, 3.6.1.13, 3.6.1.21
   ADPribose + H2O -> AMP + 2 H+ + ribose-5-phosphate  (cytosol)
   Genes: fnc:HMPREF0946_00232 or fnc:HMPREF0946_00344

20. Glutamine Ribosylpyrophosphate 5-Phosphate Amidotransferase, EC 2.4.2.14
   H2O + L-Glutamine + PRPP -> PPi + L-Glutamate + H+ + 5-Phosphoribosylamine  (cytosol)
   Genes: fnt:HMPREF0405_00783

21. Phosphoribosylglycinamide Synthetase, EC 6.3.4.13
   5-Phosphoribosylamine + ATP + Glycine -> GAR + ADP + Phosphate + H+  (cytosol)
   Genes: fnc:HMPREF0946_00448

22. GTP:pyruvate 2-O-phosphotransferase, EC 2.7.1.40
   GDP + Phosphoenolpyruvate + H+ <-> Pyruvate + GTP  (cytosol)
   Genes: fnc:HMPREF0946_02061

23. dATP:pyruvate O2-phosphotransferase, EC 2.7.1.40
   Phosphoenolpyruvate + H+ + dGDP <-> dGTP + Pyruvate  (cytosol)
   Genes: fnc:HMPREF0946_02061

24. dATP:pyruvate 2-O-phosphotransferase, EC 2.7.1.40
   dADP + Phosphoenolpyruvate + H+ <-> dATP + Pyruvate  (cytosol)
   Genes: fnc:HMPREF0946_02061

25. dGTP triphosphohydrolase, EC 3.1.5.1
   H2O + dGTP <-> Deoxyguanosine + Triphosphate + H+  (cytosol)
   Genes: lvs:LOKVESSMR4R_01654 or acta:C1701_22355

26. 2'-Deoxyguanosine 5'-triphosphate diphosphohydrolase, EC 3.6.1.-, 3.6.1.19
   H2O + dGTP -> PPi + 2 H+ + dGMP  (cytosol)
   Genes: cst:CLOST_0588 or ntr:B0W44_04475

27. Dgmp Phosphotransferase, EC 2.7.4.12, 2.7.4.8
   dGMP + ATP + H+ <-> dGDP + ADP  (cytosol)
   Genes: fnc:HMPREF0946_01950

28. 2'-Deoxyguanosine 5'-diphosphate:oxidized-thioredoxin, EC 1.17.4.1
   GDP + trdrd <-> H2O + dGDP + trdox  (cytosol)
   Genes: fhw:RN87_02825 or psor:RSJ16_14285 or fus:HMPREF0409_02127

29. 2'-Deoxyadenosine 5'-diphosphate:oxidized-thioredoxin, EC 1.17.4.1
   ADP + trdrd <-> H2O + dADP + trdox  (cytosol)
   Genes: fhw:RN87_02825 or psor:RSJ16_14285 or fus:HMPREF0409_02127

30. Atp:Damp Phosphotransferase, EC 2.7.4.11, 2.7.4.3
   dAMP + ATP + H+ <-> ADP + dADP  (cytosol)
   Genes: fnc:HMPREF0946_00759

31. Deoxyadenosine 5'-Triphosphate:Dna Deoxynucleotidyltransferase (Dna-Directed), EC 2.7.7.7
   PPi -> dATP  (cytosol)
   Genes: cau:Caur_1621 or got:AXE85_05415 or dav:DESACE_03905 or fnt:HMPREF0405_01929 or fnc:HMPREF0946_01031 or fnt:HMPREF0405_01068 or cts:Ctha_0031 or aaxa:NCTC10138_00417 or fnt:HMPREF0405_00844 or fnc:HMPREF0946_01727 or fnc:HMPREF0946_00653 or fnc:HMPREF0946_01574 or fnt:HMPREF0405_01179

32. Deoxyguanosine 5'-Triphosphate:Dna Deoxynucleotidyltransferase (Dna-Directed), EC 2.7.7.7
   PPi -> dGTP  (cytosol)
   Genes: cau:Caur_1621 or got:AXE85_05415 or dav:DESACE_03905 or fnt:HMPREF0405_01929 or fnc:HMPREF0946_01031 or fnt:HMPREF0405_01068 or cts:Ctha_0031 or aaxa:NCTC10138_00417 or fnt:HMPREF0405_00844 or fnc:HMPREF0946_01727 or fnc:HMPREF0946_00653 or fnc:HMPREF0946_01574 or fnt:HMPREF0405_01179

33. Polyribonucleotide:Phosphate Guanylyltransferase, EC 2.7.7.8
   Phosphate -> GDP  (cytosol)
   Genes: fnc:HMPREF0946_01303 or marr:BKP56_08230

34. Polyribonucleotide:Phosphate Adenylyltransferase, EC 2.7.7.8
   Phosphate -> ADP  (cytosol)
   Genes: fnc:HMPREF0946_01303 or marr:BKP56_08230

35. Phosphoribosylaminoimidazole-Succinocarboxamide Synthetase, EC 6.3.2.6
   ATP + L-Aspartate + 5'-Phosphoribosyl-4-carboxy-5-aminoimidazole -> SAICAR + ADP + Phosphate + 2 H+  (cytosol)
   Genes: fnt:HMPREF0405_00782

36. Adenylate Cyclase, Nucleus, EC 4.6.1.1
   ATP -> cAMP + PPi + H+  (cytosol)
   Genes: sok:D0B54_20820 or ter:Tery_3412 or sulr:B649_05835 or txi:TH3_20805

37. Adenosine 3',5'-Phosphate 5'-Nucleotidohydrolase, Nucleus, EC 3.1.4.17, 3.1.4.53
   H2O + cAMP -> AMP + H+  (cytosol)
   Genes: barb:AOA66_0245

38. Guanylate Cyclase, Nucleus, EC 4.6.1.1, 4.6.1.2
   GTP -> cGMP + PPi + H+  (cytosol)
   Genes: sok:D0B54_20820 or ter:Tery_3412 or sulr:B649_05835 or txi:TH3_20805

39. Sulfate Adenylyltransferase, EC 2.7.7.4
   PPi + APS -> Sulfate + ATP  (cytosol)
   Genes: azm:DM194_02820 or pmob:HG718_01310 or asol:BEN76_08350 or nmv:NITMOv2_0338 or ate:Athe_1194

40. Adenylylsulfate Kinase, EC 2.7.1.25
   ATP + APS <-> ADP + 3-phosphoadenylylsulfate + H+  (cytosol)
   Genes: azm:DM194_02820 or pmob:HG718_01310 or nmv:NITMOv2_0338 or cer:RGRSB_0127

41. APS:ATP adenylyltransferase, EC 2.7.7.53
   ATP + APS -> Sulfate + H+ + AppppA  (cytosol)
   Genes: pfi:PFC_04760

42. Bis(5'-Nucleosyl)-Tetraphosphatase (Symmetrical), EC 3.6.1.41
   AppppA + H2O <-> 2 ADP  (cytosol)
   Genes: mht:D648_14340 or bbay:A4V04_08670

43. ADP:ATP adenylyltransferase, EC 2.7.7.53
   ATP + ADP -> Phosphate + H+ + AppppA  (cytosol)
   Genes: pfi:PFC_04760

44. Deoxyguanosine:orthophosphate ribosyltransferase, EC 2.4.2.1, 2.4.2.4
   deoxyribose-1-phosphate + Guanine -> Phosphate + Deoxyguanosine  (cytosol)
   Genes: fnu:FN0435 or apv:Apar_0977

45. Purine Nucleoside Phosphorylase, EC 2.4.2.1
   Adenosine + Phosphate <-> Adenine + Ribose 1-phosphate  (cytosol)
   Genes: fnu:FN0435 or apv:Apar_0977

46. ADENPRIBOSYLTRAN-RXN, EC 2.4.2.7, 2.4.2.8
   PRPP + Adenine -> PPi + AMP + H+  (cytosol)
   Genes: fnc:HMPREF0946_01819 or fnc:HMPREF0946_01024 or syf:Synpcc7942_2454 or fnc:HMPREF0946_01173

47. Deoxyadenosine:orthophosphate ribosyltransferase, EC 2.4.2.1
   Adenine + deoxyribose-1-phosphate -> Deoxyadenosine + Phosphate  (cytosol)
   Genes: fnu:FN0435 or apv:Apar_0977

48. Inosine:Phosphate Alpha-D-Ribosyltransferase, EC 2.4.2.1, 2.4.2.15
   HYXN + Ribose 1-phosphate -> Inosine + Phosphate  (cytosol)
   Genes: fnu:FN0435 or apv:Apar_0977

49. Xanthosine:Orthophosphate Ribosyltransferase, EC 2.4.2.-, 2.4.2.1
   XAN + Ribose 1-phosphate -> Xanthosine + Phosphate  (cytosol)
   Genes: fnu:FN0435 or apv:Apar_0977

50. Purine Nucleoside Phosphorylase, EC 2.4.2.1, 2.4.2.15
   Guanine + Ribose 1-phosphate -> Guanosine + Phosphate  (cytosol)
   Genes: fnu:FN0435 or apv:Apar_0977

51. Deoxyinosine:orthophosphate ribosyltransferase, EC 2.4.2.1, 2.4.2.4
   HYXN + deoxyribose-1-phosphate -> Deoxyinosine + Phosphate  (cytosol)
   Genes: fnu:FN0435 or apv:Apar_0977

52. 2'-Deoxyinosine-5'-triphosphate pyrophosphohydrolase, EC 3.6.1.-, 3.6.1.19
   dITP + H2O -> dIMP + PPi + 2 H+  (cytosol)
   Genes: cst:CLOST_0588 or ntr:B0W44_04475

53. XTP pyrophosphohydrolase, EC 3.6.1.-, 3.6.1.19, 3.6.1.66
   XTP + H2O -> PPi + 2 H+ + XMP  (cytosol)
   Genes: cst:CLOST_0588 or ntr:B0W44_04475

54. GTP diphosphohydrolase (diphosphate-forming), EC 3.6.1.19, 3.6.1.8
   H2O + GTP -> PPi + 2 H+ + GMP  (cytosol)
   Genes: cst:CLOST_0588 or ntr:B0W44_04475

55. Inosine 5'-triphosphate pyrophosphohydrolase, EC 3.6.1.-, 3.6.1.19, 3.6.1.8
   ITP + H2O -> PPi + 2 H+ + IMP  (cytosol)
   Genes: cst:CLOST_0588 or ntr:B0W44_04475

56. Adenylokinase, EC 2.7.4.3
   ATP + AMP + H+ <-> 2 ADP  (cytosol)
   Genes: fnc:HMPREF0946_00759

57. Gtp Diphosphokinase, EC 2.7.6.5
   ATP + GTP <-> AMP + 2 H+ + Guanosine 5'-triphosphate,3'-diphosphate  (cytosol)
   Genes: fnc:HMPREF0946_00397 or fnc:HMPREF0946_01172

58. Guanosine-5'-Triphosphate,3'-Diphosphate Pyrophosphatase, EC 3.6.1.11, 3.6.1.40
   Guanosine 5'-triphosphate,3'-diphosphate + H2O -> Guanosine 3',5'-bis(diphosphate) + Phosphate + H+  (cytosol)
   Genes: fnc:HMPREF0946_00341 or tav:G4V39_10830 or tid:Thein_0147

59. Guanosine-3',5'-bis(diphosphate) 3'-pyrophosphohydrolase, EC 3.1.7.2
   H2O + Guanosine 3',5'-bis(diphosphate) -> PPi + GDP  (cytosol)
   Genes: fnc:HMPREF0946_01172

60. Hypoxanthine Phosphoribosyltransferase, EC 2.4.2.8
   PRPP + HYXN -> PPi + H+ + IMP  (cytosol)
   Genes: fnc:HMPREF0946_01024

61. Xmp:Pyrophosphate Phosphoribosyltransferase, EC 2.4.2.22, 2.4.2.8
   PRPP + XAN -> PPi + H+ + XMP  (cytosol)
   Genes: fnc:HMPREF0946_01024